Flavobacterium_sp__S21_bc17__testmultiplegenomes_RAST_fbamodel_SEED_model (TheMEMOLab/SalmonMicrobialGenomeAtlas_SMGA): Reactions with no subsystem (part 2 of 3)
Organism: Flavobacterium sp.
273 reactions and 209 genes.

96. Lysophospholipase L1 (2-acylglycerophosphoglycerol, n-C14:1) (periplasm) (rxn08812_c0), EC 3.1.1.5
   H2O + 1-Acyl-sn-glycero-3-phosphoglycerol tetradec-7-enoyl <=> H+ + Glycerophosphoglycerol + tetradecenoate  (cytosol_0)
   Genes: Flavobacterium_sp._S21_bc17__testmultiplegenomes.RAST.CDS.2172

97. Lysophospholipase L2 (2-acylglycerophosphoglycerol, n-C14:0) (rxn08846_c0), EC 3.1.1.5
   H2O + 2-Acyl-sn-glycero-3-phosphoglycerol tetradecanoyl <=> H+ + Glycerophosphoglycerol + Myristic acid  (cytosol_0)
   Genes: Flavobacterium_sp._S21_bc17__testmultiplegenomes.RAST.CDS.2172

98. Lysophospholipase L2 (2-acylglycerophosphoglycerol, n-C18:1) (rxn08851_c0), EC 3.1.1.5
   H2O + 2-Acyl-sn-glycero-3-phosphoglycerol octadec-11-enoyl <=> H+ + Glycerophosphoglycerol + octadecenoate  (cytosol_0)
   Genes: Flavobacterium_sp._S21_bc17__testmultiplegenomes.RAST.CDS.2172

99. Lysophospholipase L1 (2-acylglycerophosphoglycerol, n-C14:0) (periplasm) (rxn08811_c0), EC 3.1.1.5
   H2O + 1-Acyl-sn-glycero-3-phosphoglycerol tetradecanoyl <=> H+ + Glycerophosphoglycerol + Myristic acid  (cytosol_0)
   Genes: Flavobacterium_sp._S21_bc17__testmultiplegenomes.RAST.CDS.2172

100. Lysophospholipase L1 (2-acylglycerophosphoglycerol, n-C18:1) (periplasm) (rxn08816_c0), EC 3.1.1.5
   H2O + 1-Acyl-sn-glycero-3-phosphoglycerol octadec-11-enoyl <=> H+ + Glycerophosphoglycerol + octadecenoate  (cytosol_0)
   Genes: Flavobacterium_sp._S21_bc17__testmultiplegenomes.RAST.CDS.2172

101. Lysophospholipase L2 (2-acylglycerophosphoglycerol, n-C16:1) (rxn08849_c0), EC 3.1.1.5
   H2O + 2-Acyl-sn-glycero-3-phosphoglycerol hexadec-9-enoyl <=> H+ + Glycerophosphoglycerol + hexadecenoate  (cytosol_0)
   Genes: Flavobacterium_sp._S21_bc17__testmultiplegenomes.RAST.CDS.2172

102. fatty-acid--CoA ligase (hexadecenoate), peroxisomal (rxn09450_c0)
   ATP + CoA + hexadecenoate => PPi + AMP + Hexadecenoyl-CoA  (cytosol_0)
   Genes: Flavobacterium_sp._S21_bc17__testmultiplegenomes.RAST.CDS.1009 or Flavobacterium_sp._S21_bc17__testmultiplegenomes.RAST.CDS.793

103. fatty-acid--CoA ligase (octadecenoate) (rxn09448_c0)
   ATP + CoA + octadecenoate => PPi + AMP + Octadecenoyl-CoA  (cytosol_0)
   Genes: Flavobacterium_sp._S21_bc17__testmultiplegenomes.RAST.CDS.793 or Flavobacterium_sp._S21_bc17__testmultiplegenomes.RAST.CDS.1009

104. CDP-diacylglycerol synthetase (n-C12:0) (rxn08306_c0), EC 2.7.7.41
   CTP + 1,2-didodecanoyl-sn-glycerol 3-phosphate => PPi + H+ + CDP-1,2-didodecanoylglycerol  (cytosol_0)
   Genes: Flavobacterium_sp._S21_bc17__testmultiplegenomes.RAST.CDS.2557

105. CDP-diacylglycerol synthetase (n-C16:1) (rxn08310_c0), EC 2.7.7.41
   CTP + 1,2-dihexadec-9-enoyl-sn-glycerol 3-phosphate => PPi + H+ + CDP-1,2-dihexadec-9-enoylglycerol  (cytosol_0)
   Genes: Flavobacterium_sp._S21_bc17__testmultiplegenomes.RAST.CDS.2557

106. CDP-diacylglycerol synthetase (n-C18:0) (rxn08311_c0), EC 2.7.7.41
   CTP + 1,2-dioctadecanoyl-sn-glycerol 3-phosphate => PPi + H+ + CDP-1,2-dioctadecanoylglycerol  (cytosol_0)
   Genes: Flavobacterium_sp._S21_bc17__testmultiplegenomes.RAST.CDS.2557

107. DNA replication (rxn13783_c0)
   => DNA replication  (cytosol_0)
   Genes: (Flavobacterium_sp._S21_bc17__testmultiplegenomes.RAST.CDS.1848 or Flavobacterium_sp._S21_bc17__testmultiplegenomes.RAST.CDS.2434) or (Flavobacterium_sp._S21_bc17__testmultiplegenomes.RAST.CDS.2926 and Flavobacterium_sp._S21_bc17__testmultiplegenomes.RAST.CDS.2208 and Flavobacterium_sp._S21_bc17__testmultiplegenomes.RAST.CDS.122 and (Flavobacterium_sp._S21_bc17__testmultiplegenomes.RAST.CDS.3077 or Flavobacterium_sp._S21_bc17__testmultiplegenomes.RAST.CDS.3076) and Flavobacterium_sp._S21_bc17__testmultiplegenomes.RAST.CDS.3766 and Flavobacterium_sp._S21_bc17__testmultiplegenomes.RAST.CDS.1799 and Flavobacterium_sp._S21_bc17__testmultiplegenomes.RAST.CDS.2467 and (Flavobacterium_sp._S21_bc17__testmultiplegenomes.RAST.CDS.3868 or Flavobacterium_sp._S21_bc17__testmultiplegenomes.RAST.CDS.2086 or Flavobacterium_sp._S21_bc17__testmultiplegenomes.RAST.CDS.1629 or Flavobacterium_sp._S21_bc17__testmultiplegenomes.RAST.CDS.3352) and (Flavobacterium_sp._S21_bc17__testmultiplegenomes.RAST.CDS.1869 or Flavobacterium_sp._S21_bc17__testmultiplegenomes.RAST.CDS.1870) and Flavobacterium_sp._S21_bc17__testmultiplegenomes.RAST.CDS.2823 and Flavobacterium_sp._S21_bc17__testmultiplegenomes.RAST.CDS.2853) or Flavobacterium_sp._S21_bc17__testmultiplegenomes.RAST.CDS.3135

108. aminopeptidase (rxn12637_c0), EC 3.4.13.18
   H2O + gly-asp-L <=> Glycine + L-Aspartate  (cytosol_0)
   Genes: Flavobacterium_sp._S21_bc17__testmultiplegenomes.RAST.CDS.3168 or Flavobacterium_sp._S21_bc17__testmultiplegenomes.RAST.CDS.1892

109. Gly-Phe aminopeptidase (rxn12846_c0), EC 3.4.11.2
   H2O + Gly-Phe <=> Glycine + L-Phenylalanine  (cytosol_0)
   Genes: Flavobacterium_sp._S21_bc17__testmultiplegenomes.RAST.CDS.3168 or Flavobacterium_sp._S21_bc17__testmultiplegenomes.RAST.CDS.1892

110. aminopeptidase (rxn12641_c0), EC 3.4.13.18
   H2O + L-alanylglycine <=> Glycine + L-Alanine  (cytosol_0)
   Genes: Flavobacterium_sp._S21_bc17__testmultiplegenomes.RAST.CDS.3168 or Flavobacterium_sp._S21_bc17__testmultiplegenomes.RAST.CDS.1892

111. Gly-Try aminopeptidase (rxn12847_c0), EC 3.4.11.2
   H2O + Gly-Tyr <=> Glycine + L-Tyrosine  (cytosol_0)
   Genes: Flavobacterium_sp._S21_bc17__testmultiplegenomes.RAST.CDS.3168 or Flavobacterium_sp._S21_bc17__testmultiplegenomes.RAST.CDS.1892

112. aminopeptidase (rxn12646_c0), EC 3.4.13.18
   H2O + Gly-Gln <=> Glycine + L-Glutamine  (cytosol_0)
   Genes: Flavobacterium_sp._S21_bc17__testmultiplegenomes.RAST.CDS.3168 or Flavobacterium_sp._S21_bc17__testmultiplegenomes.RAST.CDS.1892

113. Gly-Cys aminopeptidase (rxn12844_c0), EC 3.4.11.2
   H2O + Gly-Cys <=> Glycine + L-Cysteine  (cytosol_0)
   Genes: Flavobacterium_sp._S21_bc17__testmultiplegenomes.RAST.CDS.3168 or Flavobacterium_sp._S21_bc17__testmultiplegenomes.RAST.CDS.1892

114. methionyl aminopeptidase (rxn12634_c0)
   H2O + gly-glu-L <=> L-Glutamate + Glycine  (cytosol_0)
   Genes: Flavobacterium_sp._S21_bc17__testmultiplegenomes.RAST.CDS.3168 or Flavobacterium_sp._S21_bc17__testmultiplegenomes.RAST.CDS.1892

115. 10-Formyltetrahydrofolate:L-glutamate ligase (ADP-forming) (rxn01210_c0), EC 6.3.2.12, 6.3.2.17
   ATP + L-Glutamate + 10-Formyltetrahydrofolate => ADP + Phosphate + H+ + 10-Formyl-THF-L-glutamate  (cytosol_0)
   Genes: Flavobacterium_sp._S21_bc17__testmultiplegenomes.RAST.CDS.340 and Flavobacterium_sp._S21_bc17__testmultiplegenomes.RAST.CDS.340

116. methionyl aminopeptidase (rxn12640_c0)
   H2O + ala-L-glu-L <=> L-Glutamate + L-Alanine  (cytosol_0)
   Genes: Flavobacterium_sp._S21_bc17__testmultiplegenomes.RAST.CDS.3168 or Flavobacterium_sp._S21_bc17__testmultiplegenomes.RAST.CDS.1892

117. gamma glutamyltranspeptidase family protein (rxn02792_c0), EC 2.3.2.2
   L-Glutamate + H+ + L-3-Cyanoalanine => H2O + CO2 + gamma-Glutamyl-3-aminopropiononitrile  (cytosol_0)
   Genes: Flavobacterium_sp._S21_bc17__testmultiplegenomes.RAST.CDS.1963

118. methionyl aminopeptidase (rxn12644_c0)
   H2O + ala-L-Thr-L <=> L-Alanine + L-Threonine  (cytosol_0)
   Genes: Flavobacterium_sp._S21_bc17__testmultiplegenomes.RAST.CDS.3168 or Flavobacterium_sp._S21_bc17__testmultiplegenomes.RAST.CDS.1892

119. aminopeptidase (rxn12639_c0), EC 3.4.13.18
   H2O + Ala-Gln <=> L-Alanine + L-Glutamine  (cytosol_0)
   Genes: Flavobacterium_sp._S21_bc17__testmultiplegenomes.RAST.CDS.3168 or Flavobacterium_sp._S21_bc17__testmultiplegenomes.RAST.CDS.1892

120. aminopeptidase (rxn12633_c0), EC 3.4.13.18
   H2O + ala-L-asp-L <=> L-Alanine + L-Aspartate  (cytosol_0)
   Genes: Flavobacterium_sp._S21_bc17__testmultiplegenomes.RAST.CDS.3168 or Flavobacterium_sp._S21_bc17__testmultiplegenomes.RAST.CDS.1892

121. aminopeptidase (rxn12642_c0), EC 3.4.13.18
   H2O + Ala-His <=> L-Alanine + L-Histidine  (cytosol_0)
   Genes: Flavobacterium_sp._S21_bc17__testmultiplegenomes.RAST.CDS.3168 or Flavobacterium_sp._S21_bc17__testmultiplegenomes.RAST.CDS.1892

122. methionyl aminopeptidase (rxn12636_c0)
   H2O + H+ + met-L-ala-L <=> L-Alanine + L-Methionine  (cytosol_0)
   Genes: Flavobacterium_sp._S21_bc17__testmultiplegenomes.RAST.CDS.3168 or Flavobacterium_sp._S21_bc17__testmultiplegenomes.RAST.CDS.1892

123. aminopeptidase (rxn12635_c0), EC 3.4.13.18
   H2O + Gly-Met <=> Glycine + L-Methionine  (cytosol_0)
   Genes: Flavobacterium_sp._S21_bc17__testmultiplegenomes.RAST.CDS.3168 or Flavobacterium_sp._S21_bc17__testmultiplegenomes.RAST.CDS.1892

124. Gly-Leu aminopeptidase (rxn12845_c0), EC 3.4.11.2
   H2O + Gly-Leu <=> Glycine + L-Leucine  (cytosol_0)
   Genes: Flavobacterium_sp._S21_bc17__testmultiplegenomes.RAST.CDS.3168 or Flavobacterium_sp._S21_bc17__testmultiplegenomes.RAST.CDS.1892

125. methionyl aminopeptidase (rxn12645_c0)
   H2O + gly-asn-L <=> Glycine + L-Asparagine  (cytosol_0)
   Genes: Flavobacterium_sp._S21_bc17__testmultiplegenomes.RAST.CDS.3168 or Flavobacterium_sp._S21_bc17__testmultiplegenomes.RAST.CDS.1892

126. L phenylalanine tetrahydrobiopterin oxygen oxidoreductase4 hydroxylating (rxn04989_c0), EC 1.14.16.1
   O2 + L-Phenylalanine + Tetrahydrobiopterin => L-Tyrosine + 4a-Hydroxytetrahydrobiopterin  (cytosol_0)
   Genes: Flavobacterium_sp._S21_bc17__testmultiplegenomes.RAST.CDS.3004 or Flavobacterium_sp._S21_bc17__testmultiplegenomes.RAST.CDS.3005

127. Sulfate adenyltransferase (rxn09240_c0)
   H2O + ATP + GTP + Sulfate => Phosphate + PPi + GDP + H+ + APS  (cytosol_0)
   Genes: Flavobacterium_sp._S21_bc17__testmultiplegenomes.RAST.CDS.272 and (Flavobacterium_sp._S21_bc17__testmultiplegenomes.RAST.CDS.269 or Flavobacterium_sp._S21_bc17__testmultiplegenomes.RAST.CDS.270)

128. AMP sulfite thioredoxin disulfide oxidoreductaseadenosine 5 phosphosulfate forming (rxn05256_c0), EC 1.8.4.10
   APS + trdrd => AMP + H+ + Sulfite + trdox  (cytosol_0)
   Genes: Flavobacterium_sp._S21_bc17__testmultiplegenomes.RAST.CDS.268

129. sulphite reductase (rxn05902_c0), EC 1.8.7.1
   3 H2O + H2S + 3 Oxidizedferredoxin <=> 6 H+ + Sulfite + 3 Reducedferredoxin  (cytosol_0)
   Genes: Flavobacterium_sp._S21_bc17__testmultiplegenomes.RAST.CDS.273

130. hydrogen ferredoxin oxidoreductase (rxn05759_c0), EC 1.12.7.2, 1.12.99.-
   2 H+ + 2 Reducedferredoxin <=> 2 Oxidizedferredoxin + H2  (cytosol_0)
   Genes: Flavobacterium_sp._S21_bc17__testmultiplegenomes.RAST.CDS.371 or (Flavobacterium_sp._S21_bc17__testmultiplegenomes.RAST.CDS.721 or Flavobacterium_sp._S21_bc17__testmultiplegenomes.RAST.CDS.722) or Flavobacterium_sp._S21_bc17__testmultiplegenomes.RAST.CDS.429

131. peptide-methionine:thioredoxin-disulfide S-oxidoreductase (rxn07438_c0), EC 1.8.4.12
   H2O + trdox + Peptide-L-methionine <=> trdrd + Peptide-L-methionine (R)-S-oxide  (cytosol_0)
   Genes: Flavobacterium_sp._S21_bc17__testmultiplegenomes.RAST.CDS.1076 or Flavobacterium_sp._S21_bc17__testmultiplegenomes.RAST.CDS.2004

132. O3 acetyl L serine thiosulfate 2 amino 2 carboxyethyltransferase reducing L cysteine forming (rxn05733_c0), EC 2.5.1.47, 2.5.1.49
   H2S2O3 + O-Acetyl-L-serine + trdrd => Acetate + H+ + Sulfite + L-Cysteine + trdox  (cytosol_0)
   Genes: Flavobacterium_sp._S21_bc17__testmultiplegenomes.RAST.CDS.974

133. hydrogen peroxide reductase (thioredoxin) (rxn09296_c0), EC 1.11.1.-
   H2O2 + trdrd => 2 H2O + trdox  (cytosol_0)
   Genes: Flavobacterium_sp._S21_bc17__testmultiplegenomes.RAST.CDS.571 or Flavobacterium_sp._S21_bc17__testmultiplegenomes.RAST.CDS.2672

134. O-Succinylbenzoyl-CoA 1,4-dihydroxy-2-naphthoate-lyase (rxn02898_c0), EC 4.1.3.36
   Succinylbenzoyl-CoA => CoA + 1-4-Dihydroxy-2-naphthoate  (cytosol_0)
   Genes: Flavobacterium_sp._S21_bc17__testmultiplegenomes.RAST.CDS.2049

135. 1-tetradecanoyl-sn-glycerol 3-phosphate O-acyltransferase (n-C14:0) (rxn08084_c0), EC 2.3.1.51
   H+ + Myristoyl-ACP + 1-tetradecanoyl-sn-glycerol 3-phosphate => ACP + 1,2-ditetradecanoyl-sn-glycerol 3-phosphate  (cytosol_0)
   Genes: (Flavobacterium_sp._S21_bc17__testmultiplegenomes.RAST.CDS.3757 or Flavobacterium_sp._S21_bc17__testmultiplegenomes.RAST.CDS.3784) or Flavobacterium_sp._S21_bc17__testmultiplegenomes.RAST.CDS.3388

136. Lactose galactohydrolase (rxn00816_c0), EC 3.2.1.108, 3.2.1.23
   H2O + LACT <=> D-Glucose + Galactose  (cytosol_0)
   Genes: Flavobacterium_sp._S21_bc17__testmultiplegenomes.RAST.CDS.3039

137. Methyltransferase (rxn11944_c0), EC 2.1.1.-
   S-Adenosyl-L-methionine + Tetrahydropteroyltri-L-glutamate => S-Adenosyl-homocysteine + H+ + 5-Methyltetrahydropteroyltri-L-glutamate  (cytosol_0)
   Genes: Flavobacterium_sp._S21_bc17__testmultiplegenomes.RAST.CDS.3377

138. diacylglycerol kinase (n-C14:1) (rxn08296_c0), EC 2.7.1.107
   ATP + 1,2-Diacyl-sn-glycerol ditetradec-7-enoyl => ADP + 1,2-ditetradec-7-enoyl-sn-glycerol 3-phosphate  (cytosol_0)
   Genes: Flavobacterium_sp._S21_bc17__testmultiplegenomes.RAST.CDS.2287

139. anteisoheptadecanoyl-Diacylglycerol kinase (rxn10254_c0), EC 2.7.1.107
   ATP + 1,2-Dianteisoheptadecanoyl-sn-glycerol <=> ADP + 1,2-dianteisoheptadecanoyl-sn-glycerol 3-phosphate  (cytosol_0)
   Genes: Flavobacterium_sp._S21_bc17__testmultiplegenomes.RAST.CDS.2287

140. anteisoheptadecanoyl-phosphatidate cytidylyltransferase (rxn10221_c0), EC 2.7.7.41
   CTP + 1,2-dianteisoheptadecanoyl-sn-glycerol 3-phosphate => PPi + H+ + CDP-1,2-dianteisoheptadecanoylglycerol  (cytosol_0)
   Genes: Flavobacterium_sp._S21_bc17__testmultiplegenomes.RAST.CDS.2557

141. 6-methyl-trans-oct-2-enoyl-ACP:NAD+ oxidoreductase (A-specific) (rxn05434_c0), EC 1.3.1.0
   NADH + H+ + 6-methyl-trans-oct-2-enoyl-ACP => NAD + 6-methyl-octanoyl-ACP  (cytosol_0)
   Genes: Flavobacterium_sp._S21_bc17__testmultiplegenomes.RAST.CDS.2446

142. 5-methyl-3-hydroxy-hexanoyl-ACP hydro-lyase (rxn05386_c0), EC 4.2.1.0
   5-methyl-3-hydroxy-hexanoyl-ACP <=> H2O + 5-methyl-trans-hex-2-enoyl-ACP  (cytosol_0)
   Genes: Flavobacterium_sp._S21_bc17__testmultiplegenomes.RAST.CDS.1929 or Flavobacterium_sp._S21_bc17__testmultiplegenomes.RAST.CDS.1852

143. 5-methyl-trans-hex-2-enoyl-ACP:NAD+ oxidoreductase (A-specific) (rxn05439_c0), EC 1.3.1.0
   NADH + H+ + 5-methyl-trans-hex-2-enoyl-ACP => NAD + 5-methyl-hexanoyl-ACP  (cytosol_0)
   Genes: Flavobacterium_sp._S21_bc17__testmultiplegenomes.RAST.CDS.2446

144. 7-methyl-3-hydroxy-octanoyl-ACP hydro-lyase (rxn05390_c0), EC 4.2.1.0
   7-methyl-3-hydroxy-octanoyl-ACP <=> H2O + 7-methyl-trans-oct-2-enoyl-ACP  (cytosol_0)
   Genes: Flavobacterium_sp._S21_bc17__testmultiplegenomes.RAST.CDS.1929 or Flavobacterium_sp._S21_bc17__testmultiplegenomes.RAST.CDS.1852

145. 7-methyl-trans-oct-2-enoyl-ACP:NAD+ oxidoreductase (A-specific) (rxn05440_c0), EC 1.3.1.0
   NADH + H+ + 7-methyl-trans-oct-2-enoyl-ACP => NAD + 7-methyl-octanoyl-ACP  (cytosol_0)
   Genes: Flavobacterium_sp._S21_bc17__testmultiplegenomes.RAST.CDS.2446

146. 12-methyl-trans-tetra-dec-2-enoyl-ACP:NAD+ oxidoreductase (A-specific) (rxn05437_c0), EC 1.3.1.0
   NADH + H+ + 12-methyl-trans-tetra-dec-2-enoyl-ACP => NAD + 12-methyl-tetra-decanoyl-ACP  (cytosol_0)
   Genes: Flavobacterium_sp._S21_bc17__testmultiplegenomes.RAST.CDS.2446

147. dihydroorotic acid (menaquinone-8) (rxn08336_c0), EC 1.3.3.1
   S-Dihydroorotate + Menaquinone 8 => Orotate + Menaquinol 8  (cytosol_0)
   Genes: Flavobacterium_sp._S21_bc17__testmultiplegenomes.RAST.CDS.947

148. UTP pyruvate 2 O phosphotransferase (rxn00460_c0), EC 2.7.1.40
   Pyruvate + UTP => UDP + Phosphoenolpyruvate + H+  (cytosol_0)
   Genes: Flavobacterium_sp._S21_bc17__testmultiplegenomes.RAST.CDS.3532

149. arsenate reductase (rxn08171_c0)
   2 GSH + H+ + Arsenate <=> H2O + Oxidized glutathione + Arsenite  (cytosol_0)
   Genes: Flavobacterium_sp._S21_bc17__testmultiplegenomes.RAST.CDS.3571

150. ATP L selenomethione S adenosyltransferase (rxn03264_c0), EC 2.5.1.6
   H2O + ATP + Selenomethionine => Phosphate + PPi + H+ + Se-Adenosylselenomethionine  (cytosol_0)
   Genes: Flavobacterium_sp._S21_bc17__testmultiplegenomes.RAST.CDS.258

151. (S)-Malate:oxygen oxidoreductase (rxn00264_c0), EC 1.1.3.3
   O2 + L-Malate => H2O2 + Oxaloacetate  (cytosol_0)
   Genes: Flavobacterium_sp._S21_bc17__testmultiplegenomes.RAST.CDS.2591

152. NAD kinase (dTTP) (rxn10060_c0), EC 2.7.1.23
   NAD + TTP => NADP + H+ + dTDP  (cytosol_0)
   Genes: Flavobacterium_sp._S21_bc17__testmultiplegenomes.RAST.CDS.3238

153. palmitoyl-lipoteichoic acid synthesis (n=24), linked, N-acetylglucosamine substituted (rxn10307_c0), EC 2.7.8.-
   24 UDP-N-acetylglucosamine + Palmitoyllipoteichoic acid (n=24), linked, unsubstituted <=> 24 UDP + Palmitoyllipoteichoic acid (n=24), linked, N-acetyl-D-glucosamine  (cytosol_0)
   Genes: Flavobacterium_sp._S21_bc17__testmultiplegenomes.RAST.CDS.467

154. methionyl aminopeptidase (rxn12638_c0)
   H2O + gly-pro-L => Glycine + L-Proline  (cytosol_0)
   Genes: Flavobacterium_sp._S21_bc17__testmultiplegenomes.RAST.CDS.3168 or Flavobacterium_sp._S21_bc17__testmultiplegenomes.RAST.CDS.1892

155. FACOAL150(anteiso) (rxn05248_c0), EC 6.2.1.3
   ATP + CoA + fa4 => PPi + AMP + fa4coa  (cytosol_0)
   Genes: Flavobacterium_sp._S21_bc17__testmultiplegenomes.RAST.CDS.1009 or Flavobacterium_sp._S21_bc17__testmultiplegenomes.RAST.CDS.793

156. anteisopentadecanoyl-1-acylglycerol-3-phosphate O-acyltransferase (rxn10218_c0), EC 2.3.1.51
   fa4coa + 1-anteisopentadecanoyl-sn-glycerol 3-phosphate => CoA + H+ + 1,2-dianteisopentadecanoyl-sn-glycerol 3-phosphate  (cytosol_0)
   Genes: Flavobacterium_sp._S21_bc17__testmultiplegenomes.RAST.CDS.3388

157. anteisopentadecanoyl-phosphatidate cytidylyltransferase (rxn10224_c0), EC 2.7.7.41
   CTP + 1,2-dianteisopentadecanoyl-sn-glycerol 3-phosphate => PPi + H+ + CDP-1,2-dianteisopentadecanoylglycerol  (cytosol_0)
   Genes: Flavobacterium_sp._S21_bc17__testmultiplegenomes.RAST.CDS.2557

158. anteisopentadecanoyl-Diacylglycerol kinase (rxn10257_c0), EC 2.7.1.107
   ATP + 1,2-Dianteisopentadecanoyl-sn-glycerol <=> ADP + 1,2-dianteisopentadecanoyl-sn-glycerol 3-phosphate  (cytosol_0)
   Genes: Flavobacterium_sp._S21_bc17__testmultiplegenomes.RAST.CDS.2287

159. isopentadecanoyl-Diacylglycerol kinase (rxn10256_c0), EC 2.7.1.107
   ATP + 1,2-Diisopentadecanoyl-sn-glycerol <=> ADP + 1,2-diisopentadecanoyl-sn-glycerol 3-phosphate  (cytosol_0)
   Genes: Flavobacterium_sp._S21_bc17__testmultiplegenomes.RAST.CDS.2287

160. isopentadecanoyl-phosphatidate cytidylyltransferase (rxn10223_c0), EC 2.7.7.41
   CTP + 1,2-diisopentadecanoyl-sn-glycerol 3-phosphate => PPi + H+ + CDP-1,2-diisopentadecanoylglycerol  (cytosol_0)
   Genes: Flavobacterium_sp._S21_bc17__testmultiplegenomes.RAST.CDS.2557

161. anteisopentadecanoyl-lipoteichoic acid synthesis (n=24), linked, N-acetylglucosamine substituted (rxn10314_c0), EC 2.7.8.-
   24 UDP-N-acetylglucosamine + Anteisopentadecanoyllipoteichoic acid (n=24), linked, unsubstituted <=> 24 UDP + Anteisopentadecanoyllipoteichoic acid (n=24), linked, N-acetyl-D-glucosamine  (cytosol_0)
   Genes: Flavobacterium_sp._S21_bc17__testmultiplegenomes.RAST.CDS.467

162. 8-methyl-trans-dec-2-enoyl-ACP:NAD+ oxidoreductase (A-specific) (rxn05435_c0), EC 1.3.1.0
   NADH + H+ + 8-methyl-trans-dec-2-enoyl-ACP => NAD + 8-methyl-decanoyl-ACP  (cytosol_0)
   Genes: Flavobacterium_sp._S21_bc17__testmultiplegenomes.RAST.CDS.2446

163. diacylglycerol kinase (n-C18:1) (rxn08300_c0), EC 2.7.1.107
   ATP + 1,2-Diacyl-sn-glycerol dioctadec-11-enoyl <=> ADP + 1,2-dioctadec-11-enoyl-sn-glycerol 3-phosphate  (cytosol_0)
   Genes: Flavobacterium_sp._S21_bc17__testmultiplegenomes.RAST.CDS.2287

164. CDP-diacylglycerol synthetase (n-C18:1) (rxn08312_c0), EC 2.7.7.41
   CTP + 1,2-dioctadec-11-enoyl-sn-glycerol 3-phosphate => PPi + H+ + CDP-1,2-dioctadec-11-enoylglycerol  (cytosol_0)
   Genes: Flavobacterium_sp._S21_bc17__testmultiplegenomes.RAST.CDS.2557

165. diacylglycerol kinase (n-C16:0) (rxn08297_c0), EC 2.7.1.107
   ATP + 1,2-Diacyl-sn-glycerol dihexadecanoyl => ADP + 1,2-dihexadecanoyl-sn-glycerol 3-phosphate  (cytosol_0)
   Genes: Flavobacterium_sp._S21_bc17__testmultiplegenomes.RAST.CDS.2287

166. 14-methyl-trans-pentadec-2-enoyl-ACP:NAD+ oxidoreductase (A-specific) (rxn05450_c0), EC 1.3.1.0
   NADH + H+ + 14-methyl-trans-pentadec-2-enoyl-ACP => NAD + 14-methyl-pentadecanoyl-ACP  (cytosol_0)
   Genes: Flavobacterium_sp._S21_bc17__testmultiplegenomes.RAST.CDS.2446

167. 13-methyl-trans-tetra-dec-2-enoyl-ACP:NAD+ oxidoreductase (A-specific) (rxn05443_c0), EC 1.3.1.0
   NADH + H+ + 13-methyl-trans-tetra-dec-2-enoyl-ACP => NAD + 13-methyl-tetra-decanoyl-ACP  (cytosol_0)
   Genes: Flavobacterium_sp._S21_bc17__testmultiplegenomes.RAST.CDS.2446

168. 10-methyl-trans-undec-2-enoyl-ACP:NAD+ oxidoreductase (A-specific) (rxn05448_c0), EC 1.3.1.0
   NADH + H+ + 10-methyl-trans-undec-2-enoyl-ACP => NAD + 10-methyl-undecanoyl-ACP  (cytosol_0)
   Genes: Flavobacterium_sp._S21_bc17__testmultiplegenomes.RAST.CDS.2446

169. 6-methyl-trans-hept-2-enoyl-ACP:NAD+ oxidoreductase (A-specific) (rxn05446_c0), EC 1.3.1.0
   NADH + H+ + 6-methyl-trans-hept-2-enoyl-ACP => NAD + 6-methyl-heptanoyl-ACP  (cytosol_0)
   Genes: Flavobacterium_sp._S21_bc17__testmultiplegenomes.RAST.CDS.2446

170. 11-methyl-3-hydroxy-dodecanoyl-ACP hydro-lyase (rxn05398_c0), EC 4.2.1.0
   11-methyl-3-hydroxy-dodecanoyl-ACP <=> H2O + 11-methyl-trans-dodec-2-enoyl-ACP  (cytosol_0)
   Genes: Flavobacterium_sp._S21_bc17__testmultiplegenomes.RAST.CDS.1929 or Flavobacterium_sp._S21_bc17__testmultiplegenomes.RAST.CDS.1852

171. 11-methyl-trans-dodec-2-enoyl-ACP:NAD+ oxidoreductase (A-specific) (rxn05442_c0), EC 1.3.1.0
   NADH + H+ + 11-methyl-trans-dodec-2-enoyl-ACP => NAD + 11-methyl-dodecanoyl-ACP  (cytosol_0)
   Genes: Flavobacterium_sp._S21_bc17__testmultiplegenomes.RAST.CDS.2446

172. guanylate kinase (GMP:dATP) (rxn09562_c0)
   H+ + dATP + GMP <=> GDP + dADP  (cytosol_0)
   Genes: Flavobacterium_sp._S21_bc17__testmultiplegenomes.RAST.CDS.3575

173. RNA transcription (rxn13784_c0)
   => RNA transcription  (cytosol_0)
   Genes: (Flavobacterium_sp._S21_bc17__testmultiplegenomes.RAST.CDS.2966 or Flavobacterium_sp._S21_bc17__testmultiplegenomes.RAST.CDS.2965) and Flavobacterium_sp._S21_bc17__testmultiplegenomes.RAST.CDS.3297 and Flavobacterium_sp._S21_bc17__testmultiplegenomes.RAST.CDS.3783 and Flavobacterium_sp._S21_bc17__testmultiplegenomes.RAST.CDS.3109 and Flavobacterium_sp._S21_bc17__testmultiplegenomes.RAST.CDS.991 and Flavobacterium_sp._S21_bc17__testmultiplegenomes.RAST.CDS.427 and Flavobacterium_sp._S21_bc17__testmultiplegenomes.RAST.CDS.3530 and (Flavobacterium_sp._S21_bc17__testmultiplegenomes.RAST.CDS.2965 or Flavobacterium_sp._S21_bc17__testmultiplegenomes.RAST.CDS.2966)

174. 3-hydroxyacyl-[acyl-carrier-protein] dehydratase (n-C12:1) (rxn07976_c0), EC 4.2.1.61
   (R)-3-hydroxy-cis-dodec-5-enoyl-[acyl-carrier protein] <=> H2O + trans-3-cis-5-dodecenoyl-[acyl-carrier protein]  (cytosol_0)
   Genes: Flavobacterium_sp._S21_bc17__testmultiplegenomes.RAST.CDS.1929 or Flavobacterium_sp._S21_bc17__testmultiplegenomes.RAST.CDS.1852

175. Ferrocytochrome-c:oxygen oxidoreductase (rxn00058_c0), EC 1.7.2.1, 1.9.3.1
   O2 + 4 H+ + 4 Cytochrome c2+ => 2 H2O + 4 Cytochrome c3+  (cytosol_0)
   Genes: Flavobacterium_sp._S21_bc17__testmultiplegenomes.RAST.CDS.3285 or Flavobacterium_sp._S21_bc17__testmultiplegenomes.RAST.CDS.3286 or Flavobacterium_sp._S21_bc17__testmultiplegenomes.RAST.CDS.3272 or Flavobacterium_sp._S21_bc17__testmultiplegenomes.RAST.CDS.3271

176. 14-methyl-3-hydroxy-hexa-decanoyl-ACP hydro-lyase (rxn05381_c0), EC 4.2.1.0
   14-methyl-3-hydroxy-hexa-decanoyl-ACP <=> H2O + 14-methyl-trans-hexa-dec-2-enoyl-ACP  (cytosol_0)
   Genes: Flavobacterium_sp._S21_bc17__testmultiplegenomes.RAST.CDS.1852 or Flavobacterium_sp._S21_bc17__testmultiplegenomes.RAST.CDS.1929

177. 14-methyl-trans-hexa-dec-2-enoyl-ACP:NAD+ oxidoreductase (A-specific) (rxn05438_c0), EC 1.3.1.0
   NADH + H+ + 14-methyl-trans-hexa-dec-2-enoyl-ACP => NAD + 14-methyl-hexa-decanoyl-ACP  (cytosol_0)
   Genes: Flavobacterium_sp._S21_bc17__testmultiplegenomes.RAST.CDS.2446

178. aldehyde dehydrogenase (aminoacetaldehyde, NAD) (rxn05735_c0)
   H2O + NAD + Aminoacetaldehyde => NADH + Glycine + 2 H+  (cytosol_0)
   Genes: Flavobacterium_sp._S21_bc17__testmultiplegenomes.RAST.CDS.2236 or Flavobacterium_sp._S21_bc17__testmultiplegenomes.RAST.CDS.1976

179. aminopeptidase (rxn12643_c0), EC 3.4.13.18
   H2O + Ala-Leu => L-Alanine + L-Leucine  (cytosol_0)
   Genes: Flavobacterium_sp._S21_bc17__testmultiplegenomes.RAST.CDS.3168 or Flavobacterium_sp._S21_bc17__testmultiplegenomes.RAST.CDS.1892

180. UDP-N-acetylmuramoyl-L-alanyl-D-gamma-glutamyl-meso-2,6-diaminopimelate-D-alanine L,D-carboxypeptidase (rxn09359_c0)
   H2O + UDP-N-acetylmuramoyl-L-alanyl-D-gamma-glutamyl-meso-2,6-diaminopimelate-D-alanine <=> D-Alanine + UDP-N-acetylmuramoyl-L-alanyl-D-gamma-glutamyl-meso-2-6-diaminopimelate  (cytosol_0)
   Genes: Flavobacterium_sp._S21_bc17__testmultiplegenomes.RAST.CDS.3606

181. CTP pyruvate 2 O phosphotransferase (rxn00411_c0), EC 2.7.1.40
   Pyruvate + CTP => Phosphoenolpyruvate + H+ + CDP  (cytosol_0)
   Genes: Flavobacterium_sp._S21_bc17__testmultiplegenomes.RAST.CDS.3532

182. 15-methyl-3-hydroxy-hexa-decanoyl-ACP hydro-lyase (rxn05406_c0), EC 4.2.1.0
   15-methyl-3-hydroxy-hexa-decanoyl-ACP <=> H2O + 15-methyl-trans-hexa-dec-2-enoyl-ACP  (cytosol_0)
   Genes: Flavobacterium_sp._S21_bc17__testmultiplegenomes.RAST.CDS.1929 or Flavobacterium_sp._S21_bc17__testmultiplegenomes.RAST.CDS.1852

183. 15-methyl-trans-hexa-dec-2-enoyl-ACP:NAD+ oxidoreductase (A-specific) (rxn05444_c0), EC 1.3.1.0
   NADH + H+ + 15-methyl-trans-hexa-dec-2-enoyl-ACP => NAD + 15-methyl-hexa-decanoyl-ACP  (cytosol_0)
   Genes: Flavobacterium_sp._S21_bc17__testmultiplegenomes.RAST.CDS.2446

184. myristoyl-lipoteichoic acid synthesis (n=24), linked, glucose substituted (rxn10299_c0), EC 2.4.1.52
   24 UDP-glucose + Myristoyllipoteichoic acid (n=24), linked, unsubstituted <=> 24 UDP + Myristoyllipoteichoic acid (n=24), linked, glucose substituted  (cytosol_0)
   Genes: Flavobacterium_sp._S21_bc17__testmultiplegenomes.RAST.CDS.3688

185. FACOAL170(anteiso) (rxn05251_c0), EC 6.2.1.3
   ATP + CoA + fa12 => PPi + AMP + fa12coa  (cytosol_0)
   Genes: Flavobacterium_sp._S21_bc17__testmultiplegenomes.RAST.CDS.1009 or Flavobacterium_sp._S21_bc17__testmultiplegenomes.RAST.CDS.793

186. anteisoheptadecanoyl-1-acylglycerol-3-phosphate O-acyltransferase (rxn10215_c0), EC 2.3.1.51
   fa12coa + 1-anteisoheptadecanoyl-sn-glycerol 3-phosphate => CoA + H+ + 1,2-dianteisoheptadecanoyl-sn-glycerol 3-phosphate  (cytosol_0)
   Genes: Flavobacterium_sp._S21_bc17__testmultiplegenomes.RAST.CDS.3388

187. Protein biosynthesis (rxn13782_c0)
   => Protein biosynthesis  (cytosol_0)
   Genes: (Flavobacterium_sp._S21_bc17__testmultiplegenomes.RAST.CDS.3472 and Flavobacterium_sp._S21_bc17__testmultiplegenomes.RAST.CDS.3872 and Flavobacterium_sp._S21_bc17__testmultiplegenomes.RAST.CDS.3555 and Flavobacterium_sp._S21_bc17__testmultiplegenomes.RAST.CDS.417 and Flavobacterium_sp._S21_bc17__testmultiplegenomes.RAST.CDS.3893 and Flavobacterium_sp._S21_bc17__testmultiplegenomes.RAST.CDS.426 and Flavobacterium_sp._S21_bc17__testmultiplegenomes.RAST.CDS.411 and Flavobacterium_sp._S21_bc17__testmultiplegenomes.RAST.CDS.412 and Flavobacterium_sp._S21_bc17__testmultiplegenomes.RAST.CDS.2464 and Flavobacterium_sp._S21_bc17__testmultiplegenomes.RAST.CDS.2760 and Flavobacterium_sp._S21_bc17__testmultiplegenomes.RAST.CDS.688 and Flavobacterium_sp._S21_bc17__testmultiplegenomes.RAST.CDS.3719 and Flavobacterium_sp._S21_bc17__testmultiplegenomes.RAST.CDS.28 and Flavobacterium_sp._S21_bc17__testmultiplegenomes.RAST.CDS.399 and Flavobacterium_sp._S21_bc17__testmultiplegenomes.RAST.CDS.711 and Flavobacterium_sp._S21_bc17__testmultiplegenomes.RAST.CDS.99 and (Flavobacterium_sp._S21_bc17__testmultiplegenomes.RAST.CDS.1977 or Flavobacterium_sp._S21_bc17__testmultiplegenomes.RAST.CDS.1978 or Flavobacterium_sp._S21_bc17__testmultiplegenomes.RAST.CDS.1979) and Flavobacterium_sp._S21_bc17__testmultiplegenomes.RAST.CDS.2846 and Flavobacterium_sp._S21_bc17__testmultiplegenomes.RAST.CDS.2847 and Flavobacterium_sp._S21_bc17__testmultiplegenomes.RAST.CDS.720 and Flavobacterium_sp._S21_bc17__testmultiplegenomes.RAST.CDS.2761 and Flavobacterium_sp._S21_bc17__testmultiplegenomes.RAST.CDS.402 and Flavobacterium_sp._S21_bc17__testmultiplegenomes.RAST.CDS.408 and Flavobacterium_sp._S21_bc17__testmultiplegenomes.RAST.CDS.2465 and Flavobacterium_sp._S21_bc17__testmultiplegenomes.RAST.CDS.428 and Flavobacterium_sp._S21_bc17__testmultiplegenomes.RAST.CDS.3307 and Flavobacterium_sp._S21_bc17__testmultiplegenomes.RAST.CDS.409 and Flavobacterium_sp._S21_bc17__testmultiplegenomes.RAST.CDS.892 and Flavobacterium_sp._S21_bc17__testmultiplegenomes.RAST.CDS.401 and Flavobacterium_sp._S21_bc17__testmultiplegenomes.RAST.CDS.406 and Flavobacterium_sp._S21_bc17__testmultiplegenomes.RAST.CDS.414 and Flavobacterium_sp._S21_bc17__testmultiplegenomes.RAST.CDS.3102 and Flavobacterium_sp._S21_bc17__testmultiplegenomes.RAST.CDS.415 and Flavobacterium_sp._S21_bc17__testmultiplegenomes.RAST.CDS.425 and Flavobacterium_sp._S21_bc17__testmultiplegenomes.RAST.CDS.816 and Flavobacterium_sp._S21_bc17__testmultiplegenomes.RAST.CDS.424 and Flavobacterium_sp._S21_bc17__testmultiplegenomes.RAST.CDS.410 and Flavobacterium_sp._S21_bc17__testmultiplegenomes.RAST.CDS.2844 and Flavobacterium_sp._S21_bc17__testmultiplegenomes.RAST.CDS.420 and Flavobacterium_sp._S21_bc17__testmultiplegenomes.RAST.CDS.407 and Flavobacterium_sp._S21_bc17__testmultiplegenomes.RAST.CDS.3309 and Flavobacterium_sp._S21_bc17__testmultiplegenomes.RAST.CDS.3010 and Flavobacterium_sp._S21_bc17__testmultiplegenomes.RAST.CDS.413 and Flavobacterium_sp._S21_bc17__testmultiplegenomes.RAST.CDS.922 and Flavobacterium_sp._S21_bc17__testmultiplegenomes.RAST.CDS.2917 and Flavobacterium_sp._S21_bc17__testmultiplegenomes.RAST.CDS.398 and Flavobacterium_sp._S21_bc17__testmultiplegenomes.RAST.CDS.628 and Flavobacterium_sp._S21_bc17__testmultiplegenomes.RAST.CDS.3345 and Flavobacterium_sp._S21_bc17__testmultiplegenomes.RAST.CDS.419 and Flavobacterium_sp._S21_bc17__testmultiplegenomes.RAST.CDS.2977 and Flavobacterium_sp._S21_bc17__testmultiplegenomes.RAST.CDS.3444 and Flavobacterium_sp._S21_bc17__testmultiplegenomes.RAST.CDS.3756 and Flavobacterium_sp._S21_bc17__testmultiplegenomes.RAST.CDS.404 and Flavobacterium_sp._S21_bc17__testmultiplegenomes.RAST.CDS.418 and Flavobacterium_sp._S21_bc17__testmultiplegenomes.RAST.CDS.2968 and Flavobacterium_sp._S21_bc17__testmultiplegenomes.RAST.CDS.607 and Flavobacterium_sp._S21_bc17__testmultiplegenomes.RAST.CDS.405 and Flavobacterium_sp._S21_bc17__testmultiplegenomes.RAST.CDS.3344 and Flavobacterium_sp._S21_bc17__testmultiplegenomes.RAST.CDS.2463 and Flavobacterium_sp._S21_bc17__testmultiplegenomes.RAST.CDS.403 and Flavobacterium_sp._S21_bc17__testmultiplegenomes.RAST.CDS.3417 and Flavobacterium_sp._S21_bc17__testmultiplegenomes.RAST.CDS.3584 and Flavobacterium_sp._S21_bc17__testmultiplegenomes.RAST.CDS.3428 and Flavobacterium_sp._S21_bc17__testmultiplegenomes.RAST.CDS.2969 and Flavobacterium_sp._S21_bc17__testmultiplegenomes.RAST.CDS.421 and Flavobacterium_sp._S21_bc17__testmultiplegenomes.RAST.CDS.416 and Flavobacterium_sp._S21_bc17__testmultiplegenomes.RAST.CDS.3308 and Flavobacterium_sp._S21_bc17__testmultiplegenomes.RAST.CDS.811) or Flavobacterium_sp._S21_bc17__testmultiplegenomes.RAST.CDS.2254 or Flavobacterium_sp._S21_bc17__testmultiplegenomes.RAST.CDS.3 or Flavobacterium_sp._S21_bc17__testmultiplegenomes.RAST.CDS.2970 or Flavobacterium_sp._S21_bc17__testmultiplegenomes.RAST.CDS.2967